One subsystem of Achromobacter xylosoxidans GCA_036035015.1 (cristalzucsd/Achromobacter_xylosoxidans), a genome-scale metabolic model of Achromobacter xylosoxidans: 28 reactions and 73 genes.
The model file names no subsystems; reactions are grouped by the subsystem or pathway that their identifiers have in BiGG, VMH, KEGG or MetaCyc, so a group may be only a fragment of its pathway.

reaction | equation | compartment | EC | gene rule | PMID
Glycerol-3-phosphate dehydrogenase (ubiquinone-8) | Glycerol 3-phosphate + Ubiquinone-8 -> Dihydroxyacetone phosphate + Ubiquinol-8 | cytoplasm | - | G_MEC6411989__46__1 [MEC6411989.1] or G_MEC6410925__46__1 [MEC6410925.1] | -
Carnityl-CoA dehydratse | L-Carnitinyl-CoA <-> H2O + Crotonobetainyl-CoA | cytoplasm | 4.2.1.149 | G_MEC6412991__46__1 [MEC6412991.1] | -
Thioredoxin reductase (NADPH) | H+ + Oxidized thioredoxin + NADPH -> NADP+ + Reduced thioredoxin | cytoplasm | 1.8.1.9, 1.6.4.5 | G_MEC6408355__46__1 [MEC6408355.1] or G_MEC6412772__46__1 [MEC6412772.1] or G_MEC6411970__46__1 [MEC6411970.1] or G_MEC6411935__46__1 [MEC6411935.1] | -
NADH dehydrogenase (ubiquinone-8 ) | H+ + Ubiquinone-8 + NADH -> NAD+ + Ubiquinol-8 | cytoplasm | - | G_MEC6409522__46__1 [MEC6409522.1] or (G_MEC6412646__46__1 [MEC6412646.1] and G_MEC6412645__46__1 [MEC6412645.1] and G_MEC6412644__46__1 [MEC6412644.1] and G_MEC6412643__46__1 [MEC6412643.1] and G_MEC6412642__46__1 [MEC6412642.1] and G_MEC6412641__46__1 [MEC6412641.1] and G_MEC6412640__46__1 [MEC6412640.1] and G_MEC6412639__46__1 [MEC6412639.1] and G_MEC6412638__46__1 [MEC6412638.1] and G_MEC6412637__46__1 [MEC6412637.1] and G_MEC6412636__46__1 [MEC6412636.1] and G_MEC6412635__46__1 [MEC6412635.1] and G_MEC6412634__46__1 [MEC6412634.1]) | -
NAD(P) transhydrogenase (periplasm) | 2 H+ [periplasm] + NADP+ [cytoplasm] + NADH [cytoplasm] -> 2 H+ [cytoplasm] + NAD+ [cytoplasm] + NADPH [cytoplasm] | several | 1.6.1.1 | G_MEC6412235__46__1 [MEC6412235.1] and G_MEC6412233__46__1 [MEC6412233.1] | -
ATP synthase (four protons for one ATP) (periplasm) | 4 H+ [periplasm] + ADP [cytoplasm] + Phosphate [cytoplasm] <-> 3 H+ [cytoplasm] + ATP [cytoplasm] + H2O [cytoplasm] | several | 3.6.3.14 | G_MEC6408332__46__1 [MEC6408332.1] and G_MEC6408332__46__1 [MEC6408332.1] and G_MEC6408332__46__1 [MEC6408332.1] and G_MEC6408329__46__1 [MEC6408329.1] and G_MEC6408328__46__1 [MEC6408328.1] and G_MEC6408328__46__1 [MEC6408328.1] and (G_MEC6408326__46__1 [MEC6408326.1] or G_MEC6408326__46__1 [MEC6408326.1]) and G_MEC6408325__46__1 [MEC6408325.1] | -
Cytochrome oxidase bd (ubiquinol-8: 2 protons) (periplasm) | 2 H+ [cytoplasm] + 0.5 O2 [cytoplasm] + Ubiquinol-8 [cytoplasm] -> 2 H+ [periplasm] + H2O [cytoplasm] + Ubiquinone-8 [cytoplasm] | several | - | (G_MEC6412869__46__1 [MEC6412869.1] or G_MEC6409396__46__1 [MEC6409396.1] or G_MEC6409070__46__1 [MEC6409070.1]) and (G_MEC6412868__46__1 [MEC6412868.1] or G_MEC6409395__46__1 [MEC6409395.1] or G_MEC6409071__46__1 [MEC6409071.1]) and G_MEC6409072__46__1 [MEC6409072.1] | -
L-Lactate dehydrogenase (ubiquinone) | Ubiquinone-8 + L-Lactate -> Ubiquinol-8 + Pyruvate | cytoplasm | 1.1.2.3 | G_MEC6408716__46__1 [MEC6408716.1] or G_MEC6413316__46__1 [MEC6413316.1] or G_MEC6411791__46__1 [MEC6411791.1] or G_MEC6411106__46__1 [MEC6411106.1] or G_MEC6409249__46__1 [MEC6409249.1] or G_MEC6409043__46__1 [MEC6409043.1] | -
Pyruvate oxidase | H2O + Ubiquinone-8 + Pyruvate -> Acetate + Ubiquinol-8 + CO2 | cytoplasm | - | G_MEC6409613__46__1 [MEC6409613.1] | -
NADPH Quinone Reductase (Ubiquinone-8) | H+ + Ubiquinone-8 + NADPH -> Ubiquinol-8 + NADP+ | cytoplasm | - | G_MEC6412636__46__1 [MEC6412636.1] or G_MEC6411952__46__1 [MEC6411952.1] or G_MEC6412634__46__1 [MEC6412634.1] or G_MEC6412635__46__1 [MEC6412635.1] | -
Polyphosphate kinase | ATP + Diphosphate -> Inorganic triphosphate + ADP | cytoplasm | - | G_MEC6410025__46__1 [MEC6410025.1] | -
Carnitine-CoA racemase | L-Carnitinyl-CoA <-> D-carnitinyl-CoA | cytoplasm | 5.1.1 | G_MEC6412991__46__1 [MEC6412991.1] | -
Polyphosphate kinase | Phosphate + ATP -> ADP + Diphosphate | cytoplasm | - | G_MEC6410025__46__1 [MEC6410025.1] | -
Quinol monooxygenase (Ubiquinol-8) | 2 O2 + Ubiquinol-8 -> 2 H+ + 2 Superoxide anion + Ubiquinone-8 | cytoplasm | - | - | -
Hydrogenase (ubiquinone-8: 2 protons) (periplasm) | 2 H+ [cytoplasm] + Ubiquinone-8 [cytoplasm] + Hydrogen [cytoplasm] -> 2 H+ [periplasm] + Ubiquinol-8 [cytoplasm] | several | - | G_MEC6412646__46__1 [MEC6412646.1] or G_MEC6412646__46__1 [MEC6412646.1] | -
NADH dehydrogenase (ubiquinone-8 & 3 protons) (periplasm) | 4 H+ [cytoplasm] + Ubiquinone-8 [cytoplasm] + NADH [cytoplasm] -> 3 H+ [periplasm] + NAD+ [cytoplasm] + Ubiquinol-8 [cytoplasm] | several | 1.6.5.3 | G_MEC6412526__46__1 [MEC6412526.1] | -
NAD transhydrogenase | NAD+ + NADPH -> NADP+ + NADH | cytoplasm | 1.6.1.3, 1.6.1.2, 1.6.1.1 | G_MEC6412235__46__1 [MEC6412235.1] and G_MEC6412234__46__1 [MEC6412234.1] and G_MEC6412233__46__1 [MEC6412233.1] | -
D-lactate dehydrogenase | Ubiquinone-8 + D-Lactate -> Ubiquinol-8 + Pyruvate | cytoplasm | - | G_MEC6409468__46__1 [MEC6409468.1] | -
Cytochrome oxidase bo3 (ubiquinol-8: 4 protons) (periplasm) | 4 H+ [cytoplasm] + 0.5 O2 [cytoplasm] + Ubiquinol-8 [cytoplasm] -> 4 H+ [periplasm] + H2O [cytoplasm] + Ubiquinone-8 [cytoplasm] | several | - | (G_MEC6409750__46__1 [MEC6409750.1] or G_MEC6409677__46__1 [MEC6409677.1]) and (G_MEC6409751__46__1 [MEC6409751.1] or G_MEC6409751__46__1 [MEC6409751.1] or G_MEC6409678__46__1 [MEC6409678.1]) and (G_MEC6409749__46__1 [MEC6409749.1] or G_MEC6409676__46__1 [MEC6409676.1]) and (G_MEC6409675__46__1 [MEC6409675.1] or G_MEC6409748__46__1 [MEC6409748.1]) | -
Succinate dehydrogenase (irreversible) | Ubiquinone-8 + Succinate -> Ubiquinol-8 + Fumarate | cytoplasm | - | G_MEC6412489__46__1 [MEC6412489.1] and G_MEC6412488__46__1 [MEC6412488.1] and G_MEC6412491__46__1 [MEC6412491.1] and G_MEC6412490__46__1 [MEC6412490.1] and G_MEC6412487__46__1 [MEC6412487.1] and G_MEC6409182__46__1 [MEC6409182.1] | -
Formate dehydrogenase (quinone-8) (periplasm) | 2 H+ [cytoplasm] + Formate [periplasm] + Ubiquinone-8 [cytoplasm] -> H+ [periplasm] + Ubiquinol-8 [cytoplasm] + CO2 [periplasm] | several | - | G_MEC6408386__46__1 [MEC6408386.1] and (G_MEC6408385__46__1 [MEC6408385.1] or G_MEC6408385__46__1 [MEC6408385.1]) and G_MEC6408384__46__1 [MEC6408384.1] | -
Glucose dehydrogenase (ubiquinone-8 as acceptor) (periplasm) | H2O [periplasm] + D-Glucose [periplasm] + Ubiquinone-8 [cytoplasm] -> H+ [periplasm] + D-Gluconate [periplasm] + Ubiquinol-8 [cytoplasm] | several | - | G_MEC6411806__46__1 [MEC6411806.1] | -
Nitrite Reductase (NADH) | 5 H+ + 3 NADH + Nitrite -> 3 NAD+ + Ammonium + 2 H2O | cytoplasm | 1.7.1.4, 1.7.1.15 | G_MEC6409653__46__1 [MEC6409653.1] and G_MEC6409652__46__1 [MEC6409652.1] | -
Hydrogenase (Demethylmenaquinone-8: 2 protons) (periplasm) | 2 H+ [cytoplasm] + 2-Demethylmenaquinone 8 [cytoplasm] + Hydrogen [cytoplasm] -> 2 H+ [periplasm] + 2-Demethylmenaquinol 8 [cytoplasm] | several | 1.18.99.1 | G_MEC6413296__46__1 [MEC6413296.1] | -
Dimethyl sulfoxide reductase (Demethylmenaquinol 8) | 2-Demethylmenaquinol 8 + Dimethyl sulfoxide -> 2-Demethylmenaquinone 8 + H2O + Dimethyl sulfide | cytoplasm | - | G_MEC6413296__46__1 [MEC6413296.1] and G_MEC6413295__46__1 [MEC6413295.1] and G_MEC6413294__46__1 [MEC6413294.1] | -
Glycerol-3-phosphate dehydrogenase (demethylmenaquinone-8) | Glycerol 3-phosphate + 2-Demethylmenaquinone 8 -> Dihydroxyacetone phosphate + 2-Demethylmenaquinol 8 | cytoplasm | 1.1.99.5 | G_MEC6409081__46__1 [MEC6409081.1] | -
Dimethyl sulfoxide reductase (Demethylmenaquinol 8) (periplasm) | Dimethyl sulfoxide [periplasm] + 2-Demethylmenaquinol 8 [cytoplasm] -> H2O [periplasm] + Dimethyl sulfide [periplasm] + 2-Demethylmenaquinone 8 [cytoplasm] | several | - | G_MEC6413299__46__1 [MEC6413299.1] and G_MEC6413298__46__1 [MEC6413298.1] | -
Trimethylamine N-oxide reductase (demethylmenaquinol 8) (periplasm) | H+ [periplasm] + Trimethylamine N-oxide [periplasm] + 2-Demethylmenaquinol 8 [cytoplasm] -> H2O [periplasm] + Trimethylamine [periplasm] + 2-Demethylmenaquinone 8 [cytoplasm] | several | - | G_MEC6413298__46__1 [MEC6413298.1] and G_MEC6413299__46__1 [MEC6413299.1] | -

Genes: G_MEC6411989__46__1, G_MEC6410925__46__1, G_MEC6412991__46__1, G_MEC6408355__46__1, G_MEC6412772__46__1, G_MEC6411970__46__1, G_MEC6411935__46__1, G_MEC6409522__46__1, G_MEC6412646__46__1, G_MEC6412645__46__1, G_MEC6412644__46__1, G_MEC6412643__46__1, G_MEC6412642__46__1, G_MEC6412641__46__1, G_MEC6412640__46__1, G_MEC6412639__46__1, G_MEC6412638__46__1, G_MEC6412637__46__1, G_MEC6412636__46__1, G_MEC6412635__46__1, G_MEC6412634__46__1, G_MEC6412235__46__1, G_MEC6412233__46__1, G_MEC6408332__46__1, G_MEC6408329__46__1, G_MEC6408328__46__1, G_MEC6408326__46__1, G_MEC6408325__46__1, G_MEC6412869__46__1, G_MEC6409396__46__1, G_MEC6409070__46__1, G_MEC6412868__46__1, G_MEC6409395__46__1, G_MEC6409071__46__1, G_MEC6409072__46__1, G_MEC6408716__46__1, G_MEC6413316__46__1, G_MEC6411791__46__1, G_MEC6411106__46__1, G_MEC6409249__46__1, G_MEC6409043__46__1, G_MEC6411952__46__1, G_MEC6410025__46__1, G_MEC6413296__46__1, G_MEC6412526__46__1, G_MEC6412234__46__1, G_MEC6409081__46__1, G_MEC6409468__46__1, G_MEC6409750__46__1, G_MEC6409677__46__1, G_MEC6409751__46__1, G_MEC6409678__46__1, G_MEC6409749__46__1, G_MEC6409676__46__1, G_MEC6409675__46__1, G_MEC6409748__46__1, G_MEC6413295__46__1, G_MEC6413294__46__1, G_MEC6412489__46__1, G_MEC6412488__46__1, G_MEC6412491__46__1, G_MEC6412490__46__1, G_MEC6412487__46__1, G_MEC6409182__46__1, G_MEC6409613__46__1, G_MEC6408386__46__1, G_MEC6408385__46__1, G_MEC6408384__46__1, G_MEC6411806__46__1, G_MEC6409653__46__1, G_MEC6409652__46__1, G_MEC6413299__46__1, G_MEC6413298__46__1

Subsystem: Oxidative Phosphorylation